One subsystem of Lactobacillus gasseri ATCC 33323 (idlip/cg-pipeline), a genome-scale metabolic model of Lactobacillus gasseri ATCC 33323 = JCM 1131: 7 reactions and 5 genes.

1. acyl-carrier protein synthase, EC 2.7.8.7
   apoprotein + CoA → acyl carrier protein + H+ + adenosine 3,5-bismonophosphate(4-)  (cytoplasm)
   Genes: 324831.17.peg.261

2. Pantothenate Kinase, EC 2.7.1.33
   ATP + (R)-Pantothenate → D-4-Phosphopantothenate + ADP + H+  (cytoplasm)
   Genes: 324831.17.peg.1618

3. Phosphopantothenate-Cysteine Ligase, EC 6.3.2.-, 6.3.2.5
   D-4-Phosphopantothenate + ATP + L-cysteine → N-((R)-4-Phosphopantothenoyl)-L-cysteine + AMP + H+ + Diphosphate  (cytoplasm)
   Genes: 324831.17.peg.1271

4. Phosphopantothenoylcysteine Decarboxylase, EC 4.1.1.36
   N-((R)-4-Phosphopantothenoyl)-L-cysteine + H+ → CO2 + Pantetheine 4-phosphate  (cytoplasm)
   Genes: 324831.17.peg.1271 and 324831.17.peg.1271

5. Phosphopantetheine Adenylyltransferase (Ec 2.7.7.3)
   ATP + H+ + Pantetheine 4-phosphate → Dephospho-CoA + Diphosphate  (cytoplasm)
   Genes: 324831.17.peg.1172

6. Dephospho Coenzyme A Kinase, EC 2.7.1.24
   ATP + Dephospho-CoA → ADP + CoA + H+  (cytoplasm)
   Genes: 324831.17.peg.1412

7. (R)-4-Phosphopantothenate:L-Cysteine Ligase Ec:6.3.2.5
   D-4-Phosphopantothenate + CTP + L-cysteine → N-((R)-4-Phosphopantothenoyl)-L-cysteine + CMP + H+ + Diphosphate  (cytoplasm)
   Genes: 324831.17.peg.1271

Subsystem: CoA synthesis